Propanoate metabolism - Wolbachia endosymbiont of Spodoptera picta
KEGG pathway wes00640
Organism: Wolbachia endosymbiont of Spodoptera picta (Prokaryotes > Bacteria > Alphaproteobacteria > Wolbachia)
Projected from a reference pathway through KEGG orthologs, so not all of it need apply to this organism.
Class: Metabolism > Carbohydrate metabolism

Reactions
* Propanoyl-CoA => (S)-Methylmalonyl-CoA. ATP + Propanoyl-CoA + HCO3- <=> ADP + Orthophosphate + (S)-Methylmalonyl-CoA (R01859, EC 6.4.1.3). Catalysed by propionyl-CoA carboxylase alpha subunit: JKF54_02520; propionyl-CoA carboxylase beta subunit: JKF54_04235.
* Enzyme N6-(dihydrolipoyl)lysine => Enzyme N6-(lipoyl)lysine. Enzyme N6-(dihydrolipoyl)lysine + NAD+ <=> Enzyme N6-(lipoyl)lysine + NADH + H+ (R07618, EC 1.8.1.4). Catalysed by dihydrolipoyl dehydrogenase: lpdA (JKF54_00735), lpdA (JKF54_04200).
* Malonyl-CoA => Acetyl-CoA. Malonyl-CoA <=> Acetyl-CoA + CO2 (R00233, EC 4.1.1.9). Catalysed by malonyl-CoA decarboxylase: JKF54_01780.
* Succinate <=> Succinyl-CoA. ATP + Succinate + CoA <=> ADP + Orthophosphate + Succinyl-CoA (R00405, EC 6.2.1.5). Catalysed by succinyl-CoA synthetase alpha subunit: sucD (JKF54_03880); succinyl-CoA synthetase beta subunit: sucC (JKF54_03875).
